AGORA2 Escherichia coli KTE153: genome-scale metabolic model of Escherichia coli KTE153 (version 2.01)
AGORA2 reconstructs the metabolism of human-associated microbes: drafts from KBase/ModelSEED refined with the DEMETER pipeline (Heinken et al. 2023, PMID 36658342).

The model has 3547 reactions, 3089 metabolites and 1427 genes. Metabolites by compartment: cytosol 1989, extracellular space 550, periplasm 550.

Subsystems (reactions, genes):
- Transport, periplasmatic: 1135, 0
- Exchange/demand reaction: 570, 115
- Glycerophospholipid metabolism: 204, 76
- Drug metabolism: 182, 4
- Fatty acid synthesis: 133, 15
- Nucleotide interconversion: 86, 77
- Arginine and proline metabolism: 45, 72
- Cell wall biosynthesis: 39, 37
- Reactions with no subsystem: 39, 18
- Glycolysis/gluconeogenesis: 35, 68
- Pyruvate metabolism: 33, 80
- Xenobiotics metabolism: 33, 41
- Valine, leucine, and isoleucine metabolism: 31, 39
- Pentose phosphate pathway: 31, 46
- Pentose and glucuronate interconversions: 30, 61
- Methionine and cysteine metabolism: 30, 45
- Lipopolysaccharide biosynthesis: 30, 33
- Folate metabolism: 29, 33
- Ubiquinone and other terpenoid-quinone biosynthesis: 28, 17
- Fructose and mannose metabolism: 28, 61
- Citric acid cycle: 26, 46
- Starch and sucrose metabolism: 24, 27
- Flavonoid, isoflavonoid, and polyphenol metabolism: 24, 22
- Glycine, serine, alanine, and threonine metabolism: 23, 42
- Pyrimidine synthesis: 23, 22
- Fatty acid oxidation: 22, 25
- Lysine metabolism: 21, 25
- Vitamin B12 metabolism: 20, 13
- NAD metabolism: 20, 31
- Terpenoid backbone biosynthesis: 20, 17
- Phenylalanine metabolism: 20, 25
- Glyoxylate and dicarboxylate metabolism: 19, 38
- Biotin metabolism: 19, 12
- Tryptophan metabolism: 18, 29
- Aminosugar metabolism: 18, 35
- Peptide metabolism: 18, 10
- Purine catabolism: 17, 29
- Miscellaneous: 17, 29
- Pyrimidine catabolism: 16, 23
- Propanoate metabolism: 16, 32
- Vitamin B2 metabolism: 16, 23
- Histidine metabolism: 16, 18
- Vitamin B6 metabolism: 15, 22
- Sulfur metabolism: 15, 23
- Thiamine metabolism: 15, 23
- Galactose metabolism: 15, 25
- CoA synthesis: 13, 11
- Purine synthesis: 13, 15
- Sphingolipid metabolism: 13, 8
- Glutathione metabolism: 12, 24
- Glutamate metabolism: 12, 18
- Alanine and aspartate metabolism: 12, 17
- Inositol phosphate metabolism: 11, 10
- Butanoate metabolism: 10, 12
- Tyrosine metabolism: 9, 20
- Heme synthesis: 9, 11
- Ascorbate and aldarate metabolism: 8, 11
- Beta-alanine metabolism: 8, 18
- Urea cycle: 8, 18
- N-glycan degradation: 7, 8
- Bile acid metabolism: 6, 2
- Nucleotide sugar metabolism: 6, 13
- Others: 6, 8
- Methane metabolism: 5, 7
- Plant polysaccharide degradation: 5, 4
- Cholesterol metabolism: 5, 5
- O-glycan degradation: 5, 3
- Unassigned: 5, 8
- Aminobenzoate degradation: 4, 7
- Nucleotide salvage pathway: 4, 6
- Phenylpropanoid biosynthesis: 4, 2
- Squalene and cholesterol synthesis: 4, 7
- Primary amine metabolism: 4, 6
- Geraniol degradation: 4, 11
- Nitrogen metabolism: 4, 4
- Vitamin A metabolism: 4, 14
- Zeatin biosynthesis: 3, 3
- Fluorobenzoate degradation: 3, 1
- Benzoate degradation: 3, 2
- Steroid metabolism: 3, 5
- Tetrahydrobiopterin metabolism: 3, 2
- Fatty acid biosynthesis: 3, 2
- Taurine and hypotaurine metabolism: 3, 7
- ROS detoxification: 3, 9
- Toluene degradation: 2, 3
- Atrazine degradation: 2, 2
- Oxidative phosphorylation: 2, 3
- Biosynthesis of siderophore group nonribosomal peptides: 2, 5
- Diterpenoid biosynthesis: 2, 1
- tRNA Charging: 2, 3
- Bile acid synthesis: 2, 12
- Histone phosphorylation: 2, 5
- Limonene and pinene degradation: 2, 3
- Naphthalene degradation: 2, 5
- CoA catabolism: 2, 3
- Isoquinoline alkaloid biosynthesis: 2, 2
- Selenoamino acid metabolism: 2, 6
- Carbon fixation pathways in prokaryotes: 1, 5
- Glycine, serine and threonine metabolism: 1, 1
- Ether lipid metabolism: 1, 1
- Transport, extracellular: 1, 0
- C5-branched dibasic acid metabolism: 1, 2
- Nicotine degradation: 1, 1
- Heparan sulfate degradation: 1, 1
- Glycosphingolipid metabolism: 1, 2
- Arachidonic acid metabolism: 1, 2
- D-Arginine and D-ornithine metabolism: 1, 2
- Cyanoamino acid metabolism: 1, 2
- Lipoate metabolism: 1, 2
- Carbon fixation in photosynthetic organisms: 1, 1